iIA409_Ca_W_Cu (mkulyashov/20ZR_CS_GSM_model_mSystems): genome-scale metabolic model of an organism or community that the file does not name
File iIA409_Ca_W_Cu.xml in the GitHub repository mkulyashov/20ZR_CS_GSM_model_mSystems.

The model has 445 reactions, 430 metabolites and 409 genes. Metabolites by compartment: cytosol 389, periplasm 27, extracellular space 14.
The model file names no subsystems; reactions are grouped by the subsystem or pathway that their identifiers have in BiGG, VMH, KEGG or MetaCyc, so a group may be only a fragment of its pathway.

Subsystems (reactions, genes):
- Reactions with no subsystem: 90, 67
- Cofactor and Prosthetic Group Biosynthesis: 48, 44
- Transport: 34, 71
- Exchange and demand reactions: 22, 0
- Nucleotide Salvage Pathway: 21, 13
- Fatty acid biosynthesis: 20, 6
- Purine and Pyrimidine Biosynthesis: 19, 17
- Cell Envelope Biosynthesis: 18, 16
- Glycolysis / Gluconeogenesis: 13, 16
- Lipopolysaccharide Biosynthesis / Recycling: 12, 13
- Threonine and Lysine Metabolism: 11, 13
- Histidine metabolism: 9, 11
- Tyrosine, Tryptophan, and Phenylalanine Metabolism: 9, 11
- Pentose phosphate pathway: 8, 9
- Valine, leucine, and isoleucine metabolism: 8, 7
- Arginine and proline metabolism: 8, 9
- Citric Acid Cycle: 7, 15
- Folate Metabolism: 6, 7
- Cysteine Metabolism: 6, 10
- Phenylalanine, tyrosine and tryptophan biosynthesis: 6, 5
- Alternate Carbon Metabolism: 5, 8
- Methionine Metabolism: 5, 6
- Nitrogen metabolism: 4, 6
- Biosynthesis of steroids: 4, 5
- Riboflavin metabolism: 4, 4
- Glycine and Serine Metabolism: 3, 3
- Glycine, serine and threonine metabolism: 3, 2
- Alanine and Aspartate Metabolism: 3, 4
- Pyruvate metabolism: 2, 2
- Glycine, serine and threonine metabolism;Lysine biosynthesis: 2, 2
- Amino Acid Metabolism: 2, 3
- Cholesterol metabolism: 2, 2
- Sterol Metabolism: 2, 1
- Oxidative Phosphorylation: 2, 4
- Membrane Lipid Metabolism: 2, 4
- Lysine metabolism: 2, 0
- Methane metabolism: 1, 5
- Central Metabolism: 1, 1
- Glutamate metabolism;Nitrogen metabolism: 1, 1
- Pyrimidine metabolism: 1, 2
- Biosynthesis of unsaturated fatty acids: 1, 3
- Glycerophospholipid metabolism: 1, 0
- Starch and sucrose metabolism: 1, 1
- Photosynthesis: 1, 1
- Murein Recycling: 1, 1
- Nucleotides: 1, 1
- Glutamate metabolism;Glutathione metabolism: 1, 1
- Glutamate metabolism: 1, 1
- Purine metabolism (De novo): 1, 1
- Amino acids and related molecules: 1, 2
- Folate biosynthesis: 1, 1
- Lysine biosynthesis: 1, 0
- NAD Metabolism: 1, 1
- Porphyrin and chlorophyll metabolism: 1, 1
- ROS Detoxification: 1, 1
- Fatty Acid Metabolism: 1, 1
- TCA cycle: 1, 4
- Transport, extracellular: 1, 0
- Energy Metabolism: 1, 2

Biomass reaction biomass objective function: 110 H2O + 110.055 ATP + 0.002 NADH + 0.002 NAD+ + 0.7 formate + 0.02 acetate + 0.00022 coenzyme A + 0.0001 acetyl-CoA + 0.001 AMP + 0.0011 D-ribulose 5-phosphate + 0.003 D-fructose 6-phosphate + 0.036 D-ribose + 0.001 fructose-1,6-bisphosphate + 0.029 PPPi + 0.003 dihydroxyacetone phosphate + 0.003 3-phospho-D-glycerate + 0.001 D-glycerate + 0.003 2-phospho-D-glycerate + 0.005 phosphoenolpyruvate + 0.002 D-glucose 6-phosphate + 0.001 NADP+ + 0.001 NADPH + 0.00015 6-phospho D-gluconate + 3e-06 2-dehydro-3-deoxy-D-gluconate-6-phosphate + 0.015 pyruvate + 0.004 (S)-malate + 0.194 L-serine + 0.339 glycine + 0.00022 tetrahydrofolate + 0.487 L-glutamate + 0.409 L-aspartate + 0.001 fumarate + 0.229 L-threonine + 0.366 L-alanine + 0.203 L-isoleucine + 0.149 L-arginine + 0.002 succinate + 0.05 UTP + 0.15 L-glutamine + 0.047 CTP + 0.002 dCTP + 0.022 D-arabinose + 0.001 lipid IVA + 0.001 Kdo2-lipid A + 0.329 palmitate + 0.002 stearate + 0.007 dipalmitoyl phosphatidate + 0.008 maltose + 0.026 sucrose + 0.45 alpha-D-glucose + 0.005 beta-D-galactose + 0.01 squalene + 0.025 lanosterol + 0.106 Ectoine C6H12N2O2 + 0.053 N-acetylmuramoyl-L-alanyl-D-glutamyl-meso-2,6-diaminopimelyl-D-alanyl-D-alanine-diphosphoundecaprenol + 0.024 L-cysteine + 0.001 citrate + 0.00022 glutathione + 0.0021 dATP + 0.002 dGTP + 0.047 GTP + 0.00022 S-adenosyl-L-methionine + 0.093 L-methionine + 0.00022 biotin + 0.078 L-histidine + 0.332 L-leucine + 0.278 L-valine + 0.0021 dTTP + 0.111 L-tyrosine + 0.171 L-phenylalanine + 0.072 L-tryptophan + 0.119 L-asparagine + 0.182 L-lysine + 0.161 L-proline + 0.00022 riboflavin + 0.00022 FMN + 0.00022 FAD + 0.00022 FMNH2 + 6.3e-08 dialurate + 6.3e-08 coenzyme B12 + 0.0059 Fe2+ + 0.00022 protoheme IX + 0.059 phosphatidylglycerol + 0.002 1,2-dipalmitoyl-phosphatidylserine + 0.086 phosphatidylethanolamine + 0.01 myristate + 0.01 Ca+2 + 0.07 Mg2+ + 0.01 copper + 0.004 lactate + 0.01 Tungstate => 110 H+ + 110 ADP + 110 phosphate